One subsystem of 43770.575 (emmamglass/PATHGENN), a genome-scale metabolic model of Corynebacterium striatum: 59 reactions and 49 genes.
The model file names no subsystems; reactions are grouped by the subsystem or pathway that their identifiers have in BiGG, VMH, KEGG or MetaCyc, so a group may be only a fragment of its pathway.
Gene identifiers with a prefix, such as cstr:CBE89_07620, appear to be sequence matches in KEGG and can belong to other species.

- H2O + 2 ATP + L-Glutamine + H2CO3 -> Carbamoylphosphate + 2 ADP + Phosphate + L-Glutamate + 2 H+ in the cytosol. CARBPSYN-RXN (EC 6.3.5.5), encoded by haxi:HAALTHF_04080n or cstr:CBE89_07620 or cstr:CBE89_07615 or ctc:CTC_01706.
- L-Aspartate + Carbamoylphosphate -> Phosphate + H+ + N-Carbamoyl-L-aspartate in the cytosol. ASPCARBTRANS-RXN (EC 2.1.3.2), encoded by cstr:CBE89_07630.
- N-Carbamoyl-L-aspartate + H+ <-> H2O + S-Dihydroorotate in the cytosol. Dihydroorotase (EC 3.5.2.3), encoded by cstr:CBE89_07625.
- S-Dihydroorotate + Chinone <-> Orotate + Quinol in the cytosol. (S)-dihydroorotate:quinone oxidoreductase (EC 1.3.5.2), encoded by cstr:CBE89_07275.
- PPi + H+ + Orotidylic acid <-> PRPP + Orotate in the cytosol. OPRT (EC 2.4.2.10), encoded by cstr:CBE89_02450.
- Uracil + PRPP -> PPi + H+ + UMP in the cytosol. UMP diphosphorylase (EC 2.4.2.9), encoded by cstr:CBE89_10890 or cstr:CBE89_07635.
- UMP + H2O -> Uridine + Phosphate in the cytosol. Rxnqt-4150 (EC 3.1.3.5), encoded by ibu:IB211_02953c or tum:CBW65_15155 or mlv:CVS47_03012 or bana:BARAN1_0251.
- ITP + Uridine <-> H+ + IDP + UMP in the cytosol. ITP:uridine 5'-phosphotransferase (EC 2.7.1.48), encoded by bfa:Bfae_21220.
- ITP + Cytidine <-> CMP + H+ + IDP in the cytosol. ITP:cytidine 5'-phosphotransferase (EC 2.7.1.48), encoded by bfa:Bfae_21220.
- ATP + H+ + UMP <-> ADP + UDP in the cytosol. Ump Kinase (EC 2.7.4.14, 2.7.4.22, 2.7.4.4), encoded by cstr:CBE89_05630 or cstr:CBE89_06965.
- Uridine + dUTP <-> H+ + UMP + dUDP in the cytosol. dUTP:uridine 5'-phosphotransferase (EC 2.7.1.48), encoded by bfa:Bfae_21220.
- dGTP + Uridine <-> H+ + UMP + dGDP in the cytosol. dGTP:uridine 5'-phosphotransferase (EC 2.7.1.48), encoded by bfa:Bfae_21220.
- GTP + Uridine <-> GDP + H+ + UMP in the cytosol. GTP:uridine 5'-phosphotransferase (EC 2.7.1.48), encoded by bfa:Bfae_21220.
- UTP + Uridine <-> UDP + H+ + UMP in the cytosol. UTP:uridine 5'-phosphotransferase (EC 2.7.1.48), encoded by bfa:Bfae_21220.
- Uridine + dCTP <-> H+ + UMP + dCDP in the cytosol. dCTP:uridine 5'-phosphotransferase (EC 2.7.1.48), encoded by bfa:Bfae_21220.
- Uridine + TTP <-> H+ + UMP + dTDP in the cytosol. dTTP:uridine 5'-phosphotransferase (EC 2.7.1.48), encoded by bfa:Bfae_21220.
- ATP + Uridine <-> ADP + H+ + UMP in the cytosol. ATP:uridine 5'-phosphotransferase (EC 2.7.1.48), encoded by bfa:Bfae_21220.
- dATP + Uridine <-> H+ + UMP + dADP in the cytosol. dATP:uridine 5'-phosphotransferase (EC 2.7.1.48), encoded by bfa:Bfae_21220.
- dATP + Cytidine <-> CMP + H+ + dADP in the cytosol. dATP:cytidine 5'-phosphotransferase (EC 2.7.1.48), encoded by bfa:Bfae_21220.
- dTDP + ATP <-> ADP + TTP in the cytosol. Dtdp Phosphotransferase (EC 2.7.4.6), encoded by cstr:CBE89_03990.
- TTP + Cytidine <-> CMP + H+ + dTDP in the cytosol. dTTP:cytidine 5'-phosphotransferase (EC 2.7.1.48), encoded by bfa:Bfae_21220.
- ATP + H+ + dTMP <-> ADP + dTDP in the cytosol. Thymidylate Kinase (EC 2.7.4.12, 2.7.4.13, 2.7.4.9), encoded by cstr:CBE89_10175.
- CDP + trdrd <-> dCDP + H2O + trdox in the cytosol. 2'-Deoxycytidine diphosphate:oxidized-thioredoxin 2'-oxidoreductase (EC 1.17.4.1), encoded by cstr:CBE89_03890 or pml:ATP_00187 or cstr:CBE89_03895 or pzi:CWO85_01355 or mkr:MKOR_38700 or cstr:CBE89_03340 or cstr:CBE89_03350.
- ATP + dCDP <-> ADP + dCTP in the cytosol. Dcdp Phosphotransferase (EC 2.7.4.6), encoded by cstr:CBE89_03990.
- dCTP + H2O + H+ <-> NH3 + dUTP in the cytosol. Dctp Deaminase (EC 3.5.4.13), encoded by cstr:CBE89_02260.
- dUTP + H2O -> dUMP + PPi + 2 H+ in the cytosol. Dutp Pyrophosphatase (EC 3.6.1.19, 3.6.1.23), encoded by cstr:CBE89_06325 or cstr:CBE89_09050 or cst:CLOST_0588 or cstr:CBE89_03420.
- 5-10-Methylenetetrahydrofolate + dUMP + FADH2 <-> dTMP + FAD + Tetrahydrofolate in the cytosol. 5,10-Methylenetetrahydrofolate,Nadph:Dump C-Methyltransferase (EC 2.1.1.148), encoded by cstr:CBE89_05835.
- H2O + dTMP -> Thymidine + Phosphate in the cytosol. 5'-nucleotidase (dTMP) (EC 3.1.3.35, 3.1.3.5), encoded by ibu:IB211_02953c or tum:CBW65_15155 or mlv:CVS47_03012 or bana:BARAN1_0251.
- H2O + dUMP -> Deoxyuridine + Phosphate in the cytosol. 5'-Nucleotidase (Dump) (EC 3.1.3.5), encoded by ibu:IB211_02953c or tum:CBW65_15155 or mlv:CVS47_03012 or bana:BARAN1_0251.
- Phosphate + Deoxyuridine <-> Uracil + deoxyribose-1-phosphate in the cytosol. deoxyuridine:orthophosphate 2-deoxy-D-ribosyltransferase (EC 2.4.2.1, 2.4.2.23, 2.4.2.3), encoded by csp:WM42_2193.
- ATP + H+ + dUMP <-> ADP + dUDP in the cytosol. ATP:dUMP phosphotransferase (EC 2.7.4.4, 2.7.4.9), encoded by cstr:CBE89_10175.
- UDP + trdrd <-> dUDP + H2O + trdox in the cytosol. 2'-Deoxyuridine 5'-diphosphate:oxidized-thioredoxin (EC 1.17.4.1), encoded by cstr:CBE89_03890 or pml:ATP_00187 or cstr:CBE89_03895 or pzi:CWO85_01355 or mkr:MKOR_38700 or cstr:CBE89_03340 or cstr:CBE89_03350.
- ATP + dUDP <-> ADP + dUTP in the cytosol. Dudp Phosphotransferase (EC 2.7.4.6), encoded by cstr:CBE89_03990.
- dUTP + Cytidine <-> CMP + H+ + dUDP in the cytosol. dUTP:cytidine 5'-phosphotransferase (EC 2.7.1.48), encoded by bfa:Bfae_21220.
- NADPH + H+ + trdox <-> NADP + trdrd in the cytosol. Thioredoxin Reductase (Nadph) (EC 1.6.4.5, 1.8.1.9), encoded by eol:Emtol_0224 or nad:NCTC11293_04798 or alm:AO498_04735 or cstr:CBE89_01175 or tfa:BW733_11380 or rop:ROP_71870 or tpr:Tpau_2496.
- 5-10-Methylenetetrahydrofolate + dUMP -> dTMP + Dihydrofolate in the cytosol. 5,10-Methylenetetrahydrofolate:dUMP C-methyltransferase (EC 2.1.1.45), encoded by csp:WM42_0571.
- dCTP + Cytidine <-> CMP + H+ + dCDP in the cytosol. dCTP:cytidine 5'-phosphotransferase (EC 2.7.1.48), encoded by bfa:Bfae_21220.
- ATP + H+ + dCMP <-> ADP + dCDP in the cytosol. Cytidylate Kinase (EC 2.7.4.14, 2.7.4.25), encoded by cstr:CBE89_06965.
- dGTP + Cytidine <-> CMP + H+ + dGDP in the cytosol. dGTP:cytidine 5'-phosphotransferase (EC 2.7.1.48), encoded by bfa:Bfae_21220.
- 5-Methylcytosine + H2O + H+ <-> Thymine + NH3 in the cytosol. 5-Methylcytosine aminohydrolase (EC 3.5.4.1), encoded by sfa:Sfla_2548.
- dCMP + H2O -> Deoxycytidine + Phosphate in the cytosol. 5'-Nucleotidase (Dcmp) (EC 3.1.3.-, 3.1.3.5), encoded by ibu:IB211_02953c or tum:CBW65_15155 or mlv:CVS47_03012 or bana:BARAN1_0251.
- CMP + H2O -> Cytidine + Phosphate in the cytosol. Cytidine-5'-Monophosphate Phosphohydrolase (EC 3.1.3.5, 3.1.3.91), encoded by ibu:IB211_02953c or tum:CBW65_15155 or mlv:CVS47_03012 or bana:BARAN1_0251.
- UTP + Cytidine <-> UDP + CMP + H+ in the cytosol. UTP:cytidine 5'-phosphotransferase (EC 2.7.1.48), encoded by bfa:Bfae_21220.
- ATP + Cytidine <-> ADP + CMP + H+ in the cytosol. ATP:cytidine 5'-phosphotransferase (EC 2.7.1.-, 2.7.1.213, 2.7.1.48), encoded by bfa:Bfae_21220.
- GTP + Cytidine <-> GDP + CMP + H+ in the cytosol. GTP:cytidine 5'-phosphotransferase (EC 2.7.1.-, 2.7.1.48), encoded by bfa:Bfae_21220.
- 3-Ureidopropanoate + H2O + 2 H+ -> beta-Alanine + CO2 + NH3 in the cytosol. Beta-ureidopropionase (EC 3.5.1.6), encoded by cstr:CBE89_10430.
- 3-Ureidoisobutyrate + H2O + 2 H+ -> L-3-Amino-isobutyrate + CO2 + NH3 in the cytosol. 3-Ureidoisobutyrate amidohydrolase (EC 3.5.1.6), encoded by cstr:CBE89_10430.
- Orotidylic acid + H+ -> CO2 + UMP in the cytosol. ODCase (EC 4.1.1.23), encoded by cstr:CBE89_07610.
- ATP + UDP <-> ADP + UTP in the cytosol. ATP:UDP phosphotransferase (EC 2.7.4.6), encoded by cstr:CBE89_03990.
- H2O + CTP + H+ <-> UTP + NH3 in the cytosol. CTP aminohydrolase (EC 3.5.4.13), encoded by cstr:CBE89_02260.
- H2O + ATP + L-Glutamine + UTP -> ADP + Phosphate + L-Glutamate + CTP + 2 H+ in the cytosol. CTP synthase (EC 6.3.4.2), encoded by csp:WM42_2231.
- ATP + CDP <-> ADP + CTP in the cytosol. ATP:CDP phosphotransferase (EC 2.7.4.6), encoded by cstr:CBE89_03990.
- ATP + NH3 + UTP -> ADP + Phosphate + CTP + 2 H+ in the cytosol. Utp:Ammonia Ligase (Adp-Forming) (EC 6.3.4.2), encoded by csp:WM42_2231.
- 2'-Deoxy-5-hydroxymethylcytidine-5'-diphosphate + ATP <-> 2'-Deoxy-5-hydroxymethylcytidine-5'-triphosphate + ADP in the cytosol. Atp:2'-Deoxy-5-Hydroxymethylcytidine-5'-Diphosphate Phosphotransferase (EC 2.7.4.6), encoded by cstr:CBE89_03990.
- UppppU + H2O -> UTP + H+ + UMP in the cytosol. P1,P4-Bis(5'-Uridyl)-Tetraphosphate Uridylohydrolase (EC 3.6.1.17), encoded by tth:TT_C1859 or rch:RUM_04020.
- H2O + CMP <-> Cytosine + alpha-D-Ribose 5-phosphate in the cytosol. Cytidine-5'-Monophosphate Phosphoribohydrolase (EC 3.2.2.10), encoded by sgl:SG1951.
- Cytosine + H2O + H+ -> Uracil + NH3 in the cytosol. Cytosine aminohydrolase (EC 3.5.4.1), encoded by sfa:Sfla_2548.
- ATP + CMP + H+ <-> ADP + CDP in the cytosol. Cytidylate Kinase (EC 2.7.4.14, 2.7.4.25), encoded by cstr:CBE89_06965.
- Hydracrylic acid + NADP <-> 3-Oxopropanoate + NADPH + H+ in the cytosol. 3-Hydroxypropionate:Nadp+ Oxidoreductase (EC 1.1.1.-, 1.1.1.298), encoded by sini:GT972_09050.

Subsystem: Pyrimidine metabolism